AGORA2 Yersinia pseudotuberculosis IP 32953: CoA synthesis
Organism: Yersinia pseudotuberculosis IP 32953
13 reactions and 11 genes.

- ATP + pantetheine <-> ADP + H+ + Pantetheine 4-phosphate in the cytosol. ATP:Pantothenate 4-Phosphotransferase (EC 2.7.1.33), encoded by 273123.1.441_7.peg. MetaNetX MNXR5843.
- ATP + H+ + Pantetheine 4-phosphate -> Dephospho-CoA + Diphosphate in the cytosol. Phosphopantetheine Adenylyltransferase (Ec 2.7.7.3), encoded by 273123.1.191_15.peg. MetaNetX MNXR4514.
- ATP + Dephospho-CoA -> ADP + CoA + H+ in the cytosol. Dephospho Coenzyme A Kinase (EC 2.7.1.24), encoded by 273123.1.930_12.peg. Rhea 18248; KEGG R00130; MetaNetX MNXR97762.
- 2-Dehydropantoate <-> 3-methyl-2-oxobutanoate + formaldehyde in the cytosol. 2 dehydropantoate formaldehyde lyase 3 methyl 2 oxobutanoate forming, encoded by BZ17_RS12115. MetaNetX MNXR7147.
- 3-methyl-2-oxobutanoate + H2O + 5,10-Methylenetetrahydrofolate -> 2-Dehydropantoate + 5,6,7,8-Tetrahydrofolate in the cytosol. 3-methyl-2-oxobutanoate hydroxymethyltransferase (EC 2.1.2.11), encoded by 273123.1.963.peg. MetaNetX MNXR3626.
- 2-Dehydropantoate + H+ + NADPH -> NADP+ + (R)-Pantoate in the cytosol. 2-dehydropantoate 2-reductase (EC 1.1.1.169), encoded by 273123.1.1218.peg.
- beta-alanine + ATP + (R)-Pantoate -> AMP + H+ + (R)-Pantothenate + Diphosphate in the cytosol. pantothenate synthase (EC 6.3.2.1), encoded by 273123.1.962.peg. MetaNetX MNXR4088.
- ATP + (R)-Pantothenate -> D-4-Phosphopantothenate + ADP + H+ in the cytosol. Pantothenate Kinase (EC 2.7.1.33), encoded by 273123.1.441_7.peg. Rhea 16376; KEGG R03018; MetaNetX MNXR103050.
- D-4-Phosphopantothenate + ATP + L-cysteine -> N-((R)-4-Phosphopantothenoyl)-L-cysteine + AMP + H+ + Diphosphate in the cytosol. Phosphopantothenate-Cysteine Ligase (EC 6.3.2.-, 6.3.2.5), encoded by BZ17_RS13565. Rhea 25159; KEGG R04230; MetaNetX MNXR103120.
- N-((R)-4-Phosphopantothenoyl)-L-cysteine + H+ -> CO2 + Pantetheine 4-phosphate in the cytosol. Phosphopantothenoylcysteine Decarboxylase (EC 4.1.1.36), encoded by 273123.1.186.peg. Rhea 16796; KEGG R03269; MetaNetX MNXR103098.
- D-4-Phosphopantothenate + CTP + L-cysteine -> N-((R)-4-Phosphopantothenoyl)-L-cysteine + CMP + H+ + Diphosphate in the cytosol. (R)-4-Phosphopantothenate:L-Cysteine Ligase Ec:6.3.2.5, encoded by 273123.1.186.peg. MetaNetX MNXR4400.
- apoprotein + CoA -> acyl carrier protein + H+ + adenosine 3,5-bismonophosphate(4-) in the cytosol. acyl-carrier protein synthase (EC 2.7.8.7), encoded by BZ17_RS19650. MetaNetX MNXR81542.
- acyl carrier protein + H2O -> apoprotein + H+ + Pantetheine 4-phosphate in the cytosol. [acyl-carrier-protein] phosphodiesterase (EC 3.1.4.14), encoded by BZ17_RS08745. MetaNetX MNXR81549.